A KEGG organism pathway
Organism: Bordetella parapertussis Bpp5 (Prokaryotes > Bacteria > Betaproteobacteria > Bordetella)
Genes are placed on KEGG's reference pathway by orthology. The organism may not use every step.
Only part of this genome's gene assignments is listed here.

[Reaction sequence 1]
1. D-Fructose 6-phosphate => D-Glucosamine 6-phosphate. L-Glutamine + D-Fructose 6-phosphate <=> L-Glutamate + D-Glucosamine 6-phosphate (R00768, EC 2.6.1.16). Catalysed by glutamine---fructose-6-phosphate transaminase (isomerizing): glmS (BN117_4348).
2. D-Glucosamine 6-phosphate => alpha-D-Glucosamine 1-phosphate. alpha-D-Glucosamine 1-phosphate <=> D-Glucosamine 6-phosphate (R02060, EC 5.4.2.10). Catalysed by phosphoglucosamine mutase: mrsA (BN117_1222).
3. alpha-D-Glucosamine 1-phosphate => N-Acetyl-alpha-D-glucosamine 1-phosphate. Acetyl-CoA + alpha-D-Glucosamine 1-phosphate <=> CoA + N-Acetyl-alpha-D-glucosamine 1-phosphate (R05332, EC 2.3.1.157). Catalysed by bifunctional UDP-N-acetylglucosamine pyrophosphorylase / glucosamine-1-phosphate N-acetyltransferase: glmU (BN117_4363).
4. N-Acetyl-alpha-D-glucosamine 1-phosphate => UDP-N-acetyl-alpha-D-glucosamine. UTP + N-Acetyl-alpha-D-glucosamine 1-phosphate <=> Diphosphate + UDP-N-acetyl-alpha-D-glucosamine (R00416, EC 2.7.7.23). Catalysed by bifunctional UDP-N-acetylglucosamine pyrophosphorylase / glucosamine-1-phosphate N-acetyltransferase: glmU.
5. UDP-N-acetyl-alpha-D-glucosamine => UDP-N-acetyl-3-(1-carboxyvinyl)-D-glucosamine. Phosphoenolpyruvate + UDP-N-acetyl-alpha-D-glucosamine <=> UDP-N-acetyl-3-(1-carboxyvinyl)-D-glucosamine + Orthophosphate (R00660, EC 2.5.1.7). Catalysed by UDP-N-acetylglucosamine 1-carboxyvinyltransferase: BN117_1316, murA (BN117_4398).
6. UDP-N-acetyl-3-(1-carboxyvinyl)-D-glucosamine => UDP-N-acetylmuramate. UDP-N-acetylmuramate + NAD+ <=> UDP-N-acetyl-3-(1-carboxyvinyl)-D-glucosamine + NADH + H+ (R03191, EC 1.3.1.98). Catalysed by UDP-N-acetylmuramate dehydrogenase: murB (BN117_1168). Alternatively: UDP-N-acetylmuramate + NADP+ <=> UDP-N-acetyl-3-(1-carboxyvinyl)-D-glucosamine + NADPH + H+ (R03192, EC 1.3.1.98). Catalysed by UDP-N-acetylmuramate dehydrogenase: murB.

[Reaction sequence 2]
1. Sedoheptulose 7-phosphate <=> D-glycero-beta-D-manno-Heptose 7-phosphate (R05645, EC 5.3.1.28). Catalysed by D-sedoheptulose 7-phosphate isomerase: BN117_4117.
2. D-glycero-beta-D-manno-Heptose 7-phosphate => D-glycero-beta-D-manno-Heptose 1,7-bisphosphate. ATP + D-glycero-beta-D-manno-Heptose 7-phosphate <=> ADP + D-glycero-beta-D-manno-Heptose 1,7-bisphosphate (R05646, EC 2.7.1.167). Catalysed by D-glycero-beta-D-manno-heptose-7-phosphate kinase: rfaE (BN117_1662).
3. D-glycero-beta-D-manno-Heptose 1,7-bisphosphate => D-glycero-beta-D-manno-Heptose 1-phosphate. D-glycero-beta-D-manno-Heptose 1,7-bisphosphate + H2O <=> D-glycero-beta-D-manno-Heptose 1-phosphate + Orthophosphate (R05647, EC 3.1.3.82). Catalysed by D-glycero-D-manno-heptose 1,7-bisphosphate phosphatase: BN117_1021.
4. D-glycero-beta-D-manno-Heptose 1-phosphate => ADP-D-glycero-beta-D-manno-heptose. ATP + D-glycero-beta-D-manno-Heptose 1-phosphate <=> Diphosphate + ADP-D-glycero-beta-D-manno-heptose (R05644, EC 2.7.7.70). Catalysed by D-glycero-beta-D-manno-heptose 1-phosphate adenylyltransferase: BN117_4064.
5. ADP-D-glycero-beta-D-manno-heptose <=> ADP-L-glycero-beta-D-manno-heptose (R05176, EC 5.1.3.20). Catalysed by ADP-L-glycero-D-manno-heptose 6-epimerase: rfaD (BN117_1663).

[Reaction sequence 3]
1. UDP-N-acetyl-alpha-D-glucosamine => UDP-N-acetyl-2-amino-2-deoxy-D-glucuronate. UDP-N-acetyl-alpha-D-glucosamine + 2 NAD+ + H2O <=> UDP-N-acetyl-2-amino-2-deoxy-D-glucuronate + 2 NADH + 2 H+ (R00421, EC 1.1.1.136). Catalysed by UDP-N-acetyl-D-glucosamine/UDP-N-acetyl-D-galactosamine dehydrogenase: wbpO (BN117_0822), wbpO (BN117_2659).
2. UDP-N-acetyl-2-amino-2-deoxy-D-glucuronate => UDP-2-acetamido-2-deoxy-alpha-D-ribo-hex-3-uluronate. UDP-N-acetyl-2-amino-2-deoxy-D-glucuronate + NAD+ <=> UDP-2-acetamido-2-deoxy-alpha-D-ribo-hex-3-uluronate + NADH + H+ (R10140, EC 1.1.1.335). Catalysed by UDP-N-acetyl-2-amino-2-deoxyglucuronate dehydrogenase: wlbA (BN117_0153).
3. UDP-2-acetamido-2-deoxy-alpha-D-ribo-hex-3-uluronate => UDP-2-acetamido-3-amino-2,3-dideoxy-alpha-D-glucuronate. UDP-2-acetamido-2-deoxy-alpha-D-ribo-hex-3-uluronate + L-Glutamate <=> UDP-2-acetamido-3-amino-2,3-dideoxy-alpha-D-glucuronate + 2-Oxoglutarate (R10141, EC 2.6.1.98). Catalysed by UDP-2-acetamido-2-deoxy-ribo-hexuluronate aminotransferase: wlbC (BN117_0151).
4. UDP-2-acetamido-3-amino-2,3-dideoxy-alpha-D-glucuronate => UDP-2,3-diacetamido-2,3-dideoxy-alpha-D-glucuronate. Acetyl-CoA + UDP-2-acetamido-3-amino-2,3-dideoxy-alpha-D-glucuronate <=> CoA + UDP-2,3-diacetamido-2,3-dideoxy-alpha-D-glucuronate (R10100, EC 2.3.1.201). Catalysed by UDP-2-acetamido-3-amino-2,3-dideoxy-glucuronate N-acetyltransferase: wlbB (BN117_0152).
5. UDP-2,3-diacetamido-2,3-dideoxy-alpha-D-glucuronate <=> UDP-2,3-diacetamido-2,3-dideoxy-alpha-D-mannuronate (R09600, EC 5.1.3.23). Catalysed by UDP-GlcNAc3NAcA epimerase: wlbD (BN117_0150).

[Reaction sequence 4]
1. D-Ribulose 5-phosphate => D-Arabinose 5-phosphate. D-Arabinose 5-phosphate <=> D-Ribulose 5-phosphate (R01530, EC 5.3.1.13). Catalysed by arabinose-5-phosphate isomerase: BN117_4102.
2. D-Arabinose 5-phosphate => 3-Deoxy-D-manno-octulosonate 8-phosphate. 3-Deoxy-D-manno-octulosonate 8-phosphate + Orthophosphate <=> Phosphoenolpyruvate + D-Arabinose 5-phosphate + H2O (R03254, EC 2.5.1.55). Catalysed by 2-dehydro-3-deoxyphosphooctonate aldolase (KDO 8-P synthase): kdsA (BN117_3218).
3. 3-Deoxy-D-manno-octulosonate 8-phosphate => 3-Deoxy-D-manno-octulosonate. 3-Deoxy-D-manno-octulosonate 8-phosphate + H2O <=> 3-Deoxy-D-manno-octulosonate + Orthophosphate (R03350, EC 3.1.3.45). Catalysed by 3-deoxy-D-manno-octulosonate 8-phosphate phosphatase (KDO 8-P phosphatase): BN117_4103.
4. 3-Deoxy-D-manno-octulosonate => CMP-3-deoxy-D-manno-octulosonate. CTP + 3-Deoxy-D-manno-octulosonate <=> Diphosphate + CMP-3-deoxy-D-manno-octulosonate (R03351, EC 2.7.7.38). Catalysed by 3-deoxy-manno-octulosonate cytidylyltransferase (CMP-KDO synthetase): BN117_1886.

[Reaction sequence 5]
1. UDP-N-acetyl-alpha-D-glucosamine => UDP-N-acetyl-2-amino-2-deoxy-D-glucuronate. Reaction R00421 (wbpO), as in step 1 of reaction sequence 3.
2. UDP-N-acetyl-2-amino-2-deoxy-D-glucuronate <=> UDP-N-acetyl-D-galactosaminuronic acid (R08706, EC 5.1.3.45). Catalysed by UDP-N-acetylglucosamine/UDP-N-acetyl-alpha-D-glucosaminouronate 4-epimerase: BN117_0823.
3. From the substrate of step 1: UDP-N-acetyl-alpha-D-glucosamine <=> UDP-N-acetyl-D-galactosamine (R00418, EC 5.1.3.7). Catalysed by UDP-N-acetylglucosamine/UDP-N-acetyl-alpha-D-glucosaminouronate 4-epimerase: BN117_0823.
4. UDP-N-acetyl-D-galactosamine => UDP-N-acetyl-D-galactosaminuronic acid. UDP-N-acetyl-D-galactosamine + 2 NAD+ + H2O <=> UDP-N-acetyl-D-galactosaminuronic acid + 2 NADH + 2 H+ (R06894, EC 1.1.1.-). Catalysed by UDP-N-acetyl-D-glucosamine/UDP-N-acetyl-D-galactosamine dehydrogenase: wbpO.

[Reaction sequence 6]
1. 1,6-Anhydro-N-acetyl-beta-muramate => N-Acetylmuramic acid 6-phosphate. ATP + 1,6-Anhydro-N-acetyl-beta-muramate + H2O <=> ADP + N-Acetylmuramic acid 6-phosphate (R12755, EC 2.7.1.170). Catalysed by anhydro-N-acetylmuramic acid kinase: BN117_3953.
2. N-Acetylmuramic acid 6-phosphate => N-Acetylmuramate. N-Acetylmuramic acid 6-phosphate + H2O <=> N-Acetylmuramate + Orthophosphate (R11785, EC 3.1.3.105). Catalysed by N-acetyl-D-muramate 6-phosphate phosphatase: BN117_1649.
3. N-Acetylmuramate => N-Acetylmuramic acid alpha-1-phosphate. N-Acetylmuramate + ATP <=> N-Acetylmuramic acid alpha-1-phosphate + ADP (R11024, EC 2.7.1.221). Catalysed by N-acetylmuramate 1-kinase: BN117_1009.
4. N-Acetylmuramic acid alpha-1-phosphate => UDP-N-acetylmuramate. N-Acetylmuramic acid alpha-1-phosphate + UTP <=> UDP-N-acetylmuramate + Diphosphate (R11025, EC 2.7.7.99). Catalysed by N-acetyl-alpha-D-muramate 1-phosphate uridylyltransferase: BN117_1008.

[Reaction sequence 7 (genes listed for only part of it)]
1. D-Glucose 1-phosphate => dTDP-glucose. Reaction R02328.
2. dTDP-glucose => dTDP-4-oxo-6-deoxy-D-glucose. dTDP-glucose <=> dTDP-4-oxo-6-deoxy-D-glucose + H2O (R06513, EC 4.2.1.46). Catalysed by dTDP-glucose 4,6-dehydratase: rfbB (BN117_0172).
3. dTDP-4-oxo-6-deoxy-D-glucose <=> dTDP-4-dehydro-beta-L-rhamnose (R06514, EC 5.1.3.13). Catalysed by dTDP-4-dehydrorhamnose 3,5-epimerase: rfbC (BN117_0170).
4. dTDP-4-dehydro-beta-L-rhamnose => dTDP-L-rhamnose. dTDP-L-rhamnose + NADP+ <=> dTDP-4-dehydro-beta-L-rhamnose + NADPH + H+ (R02777, EC 1.1.1.133). Catalysed by dTDP-4-dehydrorhamnose reductase: rfbD (BN117_0171).

[Reaction sequence 8 (genes listed for only part of it)]
1. alpha-D-Glucose => alpha-D-Glucose 6-phosphate. Reaction R01786 or R02189.
2. alpha-D-Glucose 6-phosphate => D-Glucose 1-phosphate. D-Glucose 1-phosphate <=> alpha-D-Glucose 6-phosphate (R00959, EC 5.4.2.2). Catalysed by phosphomannomutase / phosphoglucomutase: pgm (BN117_0831), pgm (BN117_1503).
3. D-Glucose 1-phosphate => UDP-glucose. UTP + D-Glucose 1-phosphate <=> Diphosphate + UDP-glucose (R00289, EC 2.7.7.9). Catalysed by UTP--glucose-1-phosphate uridylyltransferase: BN117_1109, BN117_1295.

[Reaction sequence 9 (genes listed for only part of it)]
1. Sedoheptulose 7-phosphate <=> D-glycero-alpha-D-manno-Heptose 7-phosphate (R09769, EC 5.3.1.28). Catalysed by D-sedoheptulose 7-phosphate isomerase: BN117_4117.
2. D-glycero-alpha-D-manno-Heptose 7-phosphate => D-glycero-alpha-D-manno-Heptose 1,7-bisphosphate. Reaction R09770.
3. D-glycero-alpha-D-manno-Heptose 1,7-bisphosphate => D-glycero-alpha-D-manno-Heptose 1-phosphate. D-glycero-alpha-D-manno-Heptose 1,7-bisphosphate + H2O <=> D-glycero-alpha-D-manno-Heptose 1-phosphate + Orthophosphate (R09771, EC 3.1.3.83). Catalysed by D-glycero-D-manno-heptose 1,7-bisphosphate phosphatase: BN117_1021.
4. D-glycero-alpha-D-manno-Heptose 1-phosphate => GDP-D-glycero-alpha-D-manno-heptose. Reaction R09772.

[Further reactions]
* UDP-N-acetyl-alpha-D-glucosamine => UDP-2-acetamido-4-dehydro-2,6-dideoxyglucose. UDP-N-acetyl-alpha-D-glucosamine <=> UDP-2-acetamido-4-dehydro-2,6-dideoxyglucose + H2O (R10266, EC 4.2.1.135). Catalysed by UDP-N-acetylglucosamine 4,6-dehydratase: wlbL (BN117_0143).
* CDP-4-dehydro-6-deoxy-D-glucose => CDP-4-dehydro-3,6-dideoxy-D-glucose. CDP-4-dehydro-3,6-dideoxy-D-glucose + NAD+ + H2O <=> CDP-4-dehydro-6-deoxy-D-glucose + NADH + H+ (R03391, EC 1.17.1.1). Catalysed by CDP-4-dehydro-6-deoxyglucose reductase, E3: ascD (BN117_2963), BN117_4241.
* CDP-4-dehydro-6-deoxy-D-glucose => CDP-4-dehydro-3,6-dideoxy-D-glucose. CDP-4-dehydro-3,6-dideoxy-D-glucose + NADP+ + H2O <=> CDP-4-dehydro-6-deoxy-D-glucose + NADPH + H+ (R03392, EC 1.17.1.1). Catalysed by CDP-4-dehydro-6-deoxyglucose reductase, E3: ascD, BN117_4241.
* D-Mannose 6-phosphate <=> D-Mannose 1-phosphate (R01818, EC 5.4.2.8). Catalysed by phosphomannomutase / phosphoglucomutase: pgm.
* UDP-glucose => UDP-glucuronate. UDP-glucose + H2O + 2 NAD+ <=> UDP-glucuronate + 2 NADH + 2 H+ (R00286, EC 1.1.1.22). Catalysed by UDPglucose 6-dehydrogenase: rkpK (BN117_4361).
* UDP-glucose <=> UDP-alpha-D-galactose (R00291, EC 5.1.3.2). Catalysed by UDP-glucose 4-epimerase: wbmH (BN117_0136), wbmG (BN117_0137), BN117_1141.
* alpha-D-Glucose 6-phosphate <=> D-Fructose 6-phosphate (R13199, EC 5.3.1.9). Catalysed by glucose-6-phosphate isomerase: pgi (BN117_0830).
* N-Acetyl-D-glucosamine => N-Acetyl-alpha-D-glucosamine 1-phosphate. N-Acetyl-D-glucosamine + ATP <=> N-Acetyl-alpha-D-glucosamine 1-phosphate + ADP (R08968, EC 2.7.1.162, 2.7.1.-). Catalysed by N-acetylmuramate 1-kinase: BN117_1009.

Name of this pathway: Biosynthesis of nucleotide sugars - Bordetella parapertussis Bpp5
KEGG pathway bpar01250
Class: Pathway map

[Modules complete in this genome]
* CMP-KDO biosynthesis, ribulose-5P => CMP-KDO (M00063)
* ADP-LDmanHep biosynthesis, sedoheptulose-7P => ADP-LDmanHep (M00064)
* UDP-GlcNAc biosynthesis, prokaryotes, Fru-6P => UDP-GlcNAc (M00909)
* UDP-MurNAc biosynthesis, Fru-6P => UDP-MurNAc (M00995)
* UDP-GalNAcA biosynthesis, UDP-GlcNAc => UDP-GalNAcA (M01036)
* UDP-ManNAc3NAcA biosynthesis, UDP-GlcNAc => UDP-ManNAc3NAcA (M01035)
* UDP-MurNAc biosynthesis, anhMurNAc => UDP-MurNAc (M00996)
